One subsystem of AGORA2 Pseudomonas aeruginosa LESB58, a genome-scale metabolic model of Pseudomonas aeruginosa LESB58, version 2.01: 11 reactions and 29 genes.
Reactions are grouped by the subsystem they have in other AGORA2 strains.

- L-cysteinylglycine + H2O -> L-cysteine + Glycine in the cytoplasm. Alanyl Aminopeptidase (Cys-Gly) (EC 3.4.11.1, 3.4.11.2, 3.4.11.23, 3.4.13.-, 3.4.13.18), encoded by PLES_RS12100 or PLES_RS09030 or PLES_RS07155 or WP_003114412.1 or PLES_RS05930 or PLES_RS10270 or WP_003095918.1.
- ATP + L-cysteine + L-glutamate -> ADP + gamma-L-Glutamyl-L-cysteine + H+ + phosphate in the cytoplasm. Gamma-Glutamylcysteine Synthetase (EC 6.3.2.2), encoded by WP_009877231.1 or PLES_RS28775.
- ATP + gamma-L-Glutamyl-L-cysteine + Glycine -> ADP + Reduced glutathione + H+ + phosphate in the cytoplasm. Glutathione Synthetase (EC 6.3.2.3), encoded by WP_003100943.1 or PLES_RS02075.
- 15(S)-HPETE(1-) + 2 Reduced glutathione <-> Oxidized glutathione + H2O + (15S)-15-Hydroxy-5,8,11-cis-13-trans-eicosatetraenoate in the cytoplasm. Glutathione: 15-HPETE oxidoreductase, encoded by WP_003090910.1 or WP_012614349.1 or PLES_RS20750 or WP_003109429.1.
- 2 Reduced glutathione + Hydrogen peroxide -> Oxidized glutathione + 2 H2O in the cytoplasm. Glutathione Peroxidase (EC 1.11.1.9), encoded by PLES_RS20750 or WP_003109429.1 or WP_012614349.1 or WP_003090910.1 or PLES_RS20750 or WP_003109429.1 or WP_003090910.1 or WP_012614349.1.
- (gamma-Glutamylcysteine)n-glycine + Reduced glutathione <-> [Glu(-Cys)]n+1-Gly + Glycine in the cytoplasm. Glutathione:poly(4-glutamyl-cysteinyl)glycine 4-glutamylcysteinyltransferase, encoded by WP_003121743.1 or WP_003102206.1.
- 5-oxoprolinate + ATP + 2 H2O -> ADP + L-glutamate + H+ + phosphate in the cytoplasm. 5-Oxoproline Amidohydrolase (ATP-Hydrolysing) (Ir) (EC 3.5.2.9), encoded by WP_003104498.1 or WP_003082966.1.
- L-3-Cyanoalanine + L-glutamate + H+ <-> gamma-Glutamyl-beta-cyanoalanine + H2O in the cytoplasm. (5-Glutamyl)-peptide:amino-acid 5-glutamyltransferase (EC 2.3.2.2), encoded by WP_003086881.1 or PLES_RS19860 or PLES_RS01835 or PLES_RS00850.
- L-3-Cyanoalanine + L-glutamate + 2 H+ -> gamma-Glutamyl-3-aminopropiononitrile + CO2 + H2O in the cytoplasm. (5-Glutamyl)-peptide:amino-acid 5-glutamyltransferase (EC 2.3.2.2), encoded by WP_003086881.1 or PLES_RS19860 or PLES_RS01835 or PLES_RS00850.
- L-cysteinylglycine + L-glutamate -> Reduced glutathione + H2O in the cytoplasm. Gamma-glutamyltransferase (EC 2.3.2.2), encoded by PLES_RS01835 or PLES_RS00850 or WP_003086881.1 or PLES_RS19860.
- N1,N8-Bis(glutathionyl)spermidine + Hydroperoxide <-> H2O + ROH + Trypanothione disulfide in the cytoplasm. trypanothione:hydroperoxide oxidoreductase, encoded by WP_003082478.1 or WP_003086262.1 or WP_012614099.1 or WP_003083605.1 or PLES_RS16300 or WP_012614424.1.

Subsystem: Glutathione metabolism